Degradation of aromatic compounds - Pseudoalteromonas rubra
KEGG pathway prr01220
Organism: Pseudoalteromonas rubra (Prokaryotes > Bacteria > other Gammaproteobacteria > Pseudoalteromonas)
The steps and any description are KEGG's general ones. This genome's genes are matched to them by orthology.
Class: Pathway map

Microorganisms are known to be capable of degrading diverse chemical substances including man-made chemicals in the environment that are mostly aromatic compounds. This diagram illustrates combination patterns of reaction modules for biodegradation of aromatic compounds, consisting of three main types of ring dihydroxylation modules, followed by meta- or ortho-cleavage modules, together with an optional preprocessing module for converting methyl group to carboxyl group on the aromatic ring.

Reactions:
- 2-Hydroxymuconate <=> gamma-Oxalocrotonate (R03966, EC 5.3.2.6). Catalysed by 4-oxalocrotonate tautomerase: AT705_08285, AT705_17205.
- 4-Hydroxy-2-oxopentanoate => Pyruvate + Acetaldehyde. Acetaldehyde + Pyruvate <=> 4-Hydroxy-2-oxopentanoate (R00750, EC 4.1.3.39). Catalysed by 4-hydroxy 2-oxovalerate aldolase: AT705_01610.
- 2-Hydroxy-5-methyl-cis,cis-muconate <=> 2-Oxo-5-methyl-cis-muconate (R05389, EC 5.3.2.6). Catalysed by 4-oxalocrotonate tautomerase: AT705_08285, AT705_17205.
- 5-Carboxymethyl-2-hydroxymuconate <=> 5-Carboxy-2-oxohept-3-enedioate (R04379, EC 5.3.3.10). Catalysed by 5-carboxymethyl-2-hydroxymuconate isomerase: AT705_14795.
- 3,4-Dihydroxybenzoate => 3-Carboxy-cis,cis-muconate. 3,4-Dihydroxybenzoate + Oxygen <=> 3-Carboxy-cis,cis-muconate (R01631, EC 1.13.11.3). Catalysed by protocatechuate 3,4-dioxygenase, beta subunit: AT705_08100.
- Phenol => 4-Hydroxybenzoate. 4-Hydroxybenzoate <=> Phenol + CO2 (R01238, EC 4.1.1.61). Catalysed by flavin prenyltransferase: AT705_09470.
- epsilon-Caprolactone => 6-Hydroxyhexanoic acid. epsilon-Caprolactone + H2O <=> 6-Hydroxyhexanoic acid (R03751, EC 3.1.1.17). Catalysed by gluconolactonase: AT705_07165.
- 1-Hydroxymethylnaphthalene => 1-Naphthaldehyde. 1-Hydroxymethylnaphthalene + NAD+ <=> 1-Naphthaldehyde + NADH + H+ (R06917, EC 1.1.1.1). Catalysed by S-(hydroxymethyl)glutathione dehydrogenase / alcohol dehydrogenase: AT705_01200, AT705_18625; alcohol dehydrogenase, propanol-preferring: AT705_21005.
- (2-Naphthyl)methanol => 2-Naphthaldehyde. (2-Naphthyl)methanol + NAD+ <=> 2-Naphthaldehyde + NADH + H+ (R06927, EC 1.1.1.1). Catalysed by S-(hydroxymethyl)glutathione dehydrogenase / alcohol dehydrogenase: AT705_01200, AT705_18625; alcohol dehydrogenase, propanol-preferring: AT705_21005.
